One subsystem of Path2Models BMID000000141761, a genome-scale metabolic model of Sulfuricurvum kujiense (strain ATCC BAA-921 / DSM 16994 / JCM 11577 / YK-1): 3 reactions and 3 genes.
The model assigns no subsystems; reactions are grouped by the KEGG pathway of their KEGG reaction, so a group may be only a fragment of its pathway. Arrows are two-way because the pipeline did not curate directions.

1. Long-chain-fatty-acid:[acyl-carrier-protein] ligase (AMP-forming), EC 6.2.1.20
   ATP + oleate + holo-[acyl-carrier protein] <=> diphosphate(3-) + AMP + acyl-[acyl-carrier protein]  (intracellular)
   Genes: Sulku_1357

2. Palmitate:CoA ligase (AMP-forming), EC 6.2.1.12, 6.2.1.3
   diphosphate(3-) + AMP + palmitoyl-CoA <=> palmitate + CoA + ATP  (intracellular)
   Genes: Sulku_0261

3. Aldehyde:NAD+ oxidoreductase, EC 1.2.1.3, 1.2.1.5
   H2O + aldehyde + NAD(+) <=> 2 H(+) + NADH(2-) + fatty acid anion  (intracellular)
   Genes: MetaCyc_GHTQ_241_MONOMER

Subsystem: Fatty acid degradation